Cardiolipin Biosynthesis CL(14:0(3-OH)/14:0/14:0(3-OH)/14:0) (SMP0671646)

Organism: Escherichia coli DORA_B_14
Category: Metabolite Pathway / Metabolic

Summary:
Phospholipids are membrane components in E. coli. The major phospholipids of E. coli are phosphatidylethanolamine, phosphatidylglycerol, and cardiolipin. All phospholipids contain sn-glycerol-3-phosphate esterified with fatty acids at the sn-1 and sn-2 positions. The reaction starts from a glycerone phosphate (dihydroxyacetone phosphate) produced in glycolysis. The glycerone phosphate is transformed into an sn-glycerol 3-phosphate (glycerol 3 phosphate) by NADPH-driven glycerol-3-phosphate dehydrogenase. sn-Glycerol 3-phosphate is transformed to a 1-acyl-sn-glycerol 3-phosphate (lysophosphatidic acid). This can be achieved by an sn-glycerol-3-phosphate acyltransferase that interacts either with a long-chain acyl-CoA or with an acyl-[acp]. The 1-acyl-sn-glycerol 3-phosphate is transformed into a 1,2-diacyl-sn-glycerol 3-phosphate (phosphatidic acid) through a 1-acylglycerol-3-phosphate O-acyltransferase. This compound is then converted into a CPD-diacylglycerol through a CTP phosphatidate cytididyltransferase. CPD-diacylglycerol can be transformed either into an L-1-phosphatidylserine or an L-1-phosphatidylglycerol-phosphate through a phosphatidylserine synthase or a phosphatidylglycerophosphate synthase, respectively. The L-1-phosphatidylserine transforms into L-1-phosphatidylethanolamine through a phosphatidylserine decarboxylase. On the other hand, L-1-phosphatidylglycerol-phosphate gets transformed into an L-1-phosphatidyl-glycerol through a phosphatidylglycerophosphatase. These 2 products combine to produce a cardiolipin and an ethanolamine. The L-1 phosphatidyl-glycerol can also interact with cardiolipin synthase resulting in a glycerol and a cardiolipin.

References:
PMID 8041620, PMID 9278503, PMID 16738553, PMID 10074094, PMID 6251087, PMID 6997313, PMID 1557036, PMID 2995358, PMID 2002065, PMID 9205837, PMID 3042771, PMID 7610040, PMID 3003065, PMID 8195097, PMID 9097040, PMID 2846511, PMID 8940025